# Metabolic pathways - Flagellimonas cixiensis (part 3 of 3)
KEGG pathway fcx01100
Organism: Flagellimonas cixiensis (Prokaryotes > Bacteria > Bacteroidota > Flagellimonas)
Genes are placed on KEGG's reference pathway by orthology. The organism may not use every step.
Only part of this genome's gene assignments is listed here.

Further reactions
Sulfate <=> Adenylyl sulfate. ATP + Sulfate <=> Diphosphate + Adenylyl sulfate (R00529, EC 2.7.7.4). Catalysed by sulfate adenylyltransferase subunit 2: cysD (ABT310_09390).
UDP-alpha-D-galactose <=> UDP-glucose. UDP-glucose <=> UDP-alpha-D-galactose (R00291, EC 5.1.3.2). Catalysed by UDP-glucose 4-epimerase: galE (ABT310_08455).
dTDP-4-oxo-6-deoxy-D-glucose <=> dTDP-4-dehydro-beta-L-rhamnose (R06514, EC 5.1.3.13). Catalysed by dTDP-4-dehydrorhamnose 3,5-epimerase: rfbC (ABT310_06410).
3-Phosphonooxypyruvate <=> O-Phospho-L-serine. O-Phospho-L-serine + 2-Oxoglutarate <=> 3-Phosphonooxypyruvate + L-Glutamate (R04173, EC 2.6.1.52). Catalysed by phosphoserine aminotransferase: serC.
Phenylpyruvate <=> L-Phenylalanine. L-Phenylalanine + 2-Oxoglutarate <=> Phenylpyruvate + L-Glutamate (R00694, EC 2.6.1.1). Catalysed by aspartate aminotransferase: ABT310_09830.
Nitrite <=> Ammonia. Ammonia + 3 NAD+ + 2 H2O <=> Nitrite + 3 NADH + 3 H+ (R00787, EC 1.7.1.15). Catalysed by nitrite reductase (NADH) small subunit: nirD (ABT310_12250).
Hexadecanoic acid <=> Palmitoyl-CoA. ATP + Hexadecanoic acid + CoA <=> AMP + Palmitoyl-CoA + Diphosphate (R01280, EC 6.2.1.3). Catalysed by long-chain-fatty-acid---CoA ligase: ABT310_00550, ABT310_13735.
2-Oxoadipate <=> Glutaryl-CoA. 2-Oxoadipate + CoA + NAD+ <=> Glutaryl-CoA + CO2 + NADH + H+ (R01933, EC 1.2.1.-). Catalysed by dihydrolipoyl dehydrogenase: lpdA; 2-oxoglutarate dehydrogenase E2 component (dihydrolipoamide succinyltransferase): odhB.
Malonyl-[acyl-carrier protein] + Hexadecanoyl-[acp] <=> 3-Oxostearoyl-[acp]. Hexadecanoyl-[acp] + Malonyl-[acyl-carrier protein] <=> 3-Oxostearoyl-[acp] + Acyl-carrier protein + CO2 (R07762, EC 2.3.1.179). Catalysed by 3-oxoacyl-[acyl-carrier-protein] synthase II: fabF.
3-Oxostearoyl-[acp] <=> (3R)-3-Hydroxyoctadecanoyl-[acyl-carrier protein]. 3-Oxostearoyl-[acp] + NADPH + H+ <=> (3R)-3-Hydroxyoctadecanoyl-[acyl-carrier protein] + NADP+ (R07763, EC 1.1.1.100). Catalysed by 3-oxoacyl-[acyl-carrier protein] reductase: fabG.
Acyl-carrier protein <=> Pantetheine 4'-phosphate. Acyl-carrier protein + H2O <=> Pantetheine 4'-phosphate + Apo-[acyl-carrier protein] (R01623, EC 3.1.4.14). Catalysed by acyl carrier protein phosphodiesterase: ABT310_14190.
L-Glutamate <=> L-Glutamine. L-Glutamine + H2O <=> L-Glutamate + Ammonia (R00256, EC 6.3.5.5). Catalysed by carbamoyl-phosphate synthase large subunit: carB; carbamoyl-phosphate synthase small subunit: carA.
L-Glutamate <=> D-Glutamate (R00260, EC 5.1.1.3). Catalysed by glutamate racemase: murI (ABT310_09245).
2-Oxoglutarate <=> L-Glutamate. 2 L-Glutamate + NADP+ <=> L-Glutamine + 2-Oxoglutarate + NADPH + H+ (R00114, EC 1.4.1.13). Catalysed by glutamate synthase (NADPH) small chain: ABT310_03635.
(4R)-4-Hydroxy-2-oxoglutarate <=> L-erythro-4-Hydroxyglutamate. L-erythro-4-Hydroxyglutamate + 2-Oxoglutarate <=> (4R)-4-Hydroxy-2-oxoglutarate + L-Glutamate (R05052, EC 2.6.1.1). Catalysed by aspartate aminotransferase: ABT310_09830.
Acetate <=> Acetyl adenylate. ATP + Acetate <=> Diphosphate + Acetyl adenylate (R00316, EC 6.2.1.1). Catalysed by acetyl-CoA synthetase: acs.
Acetyl adenylate <=> Acetyl-CoA. Acetyl adenylate + CoA <=> AMP + Acetyl-CoA (R00236, EC 6.2.1.1). Catalysed by acetyl-CoA synthetase: acs.
Pyruvate <=> Acetyl-CoA. Pyruvate + CoA + NAD+ <=> Acetyl-CoA + CO2 + NADH + H+ (R00209, EC 1.2.1.104). Catalysed by pyruvate dehydrogenase E1 component subunit alpha: pdhA (ABT310_03445); dihydrolipoyl dehydrogenase: lpdA.
Pyruvate <=> L-Cysteine. L-Cysteine + H2O <=> Hydrogen sulfide + Pyruvate + Ammonia (R00782, EC 4.4.1.1). Catalysed by cystathionine gamma-lyase: ABT310_05445.
L-Cystine <=> Thiocysteine. L-Cystine + H2O <=> Pyruvate + Ammonia + Thiocysteine (R02408, EC 4.4.1.1). Catalysed by cystathionine gamma-lyase: ABT310_05445.
L-Cysteate <=> 3-Sulfopyruvate. L-Cysteate + 2-Oxoglutarate <=> 3-Sulfopyruvate + L-Glutamate (R02433, EC 2.6.1.1). Catalysed by aspartate aminotransferase: ABT310_09830.
3-Sulfinylpyruvate <=> 3-Sulfino-L-alanine. 3-Sulfino-L-alanine + 2-Oxoglutarate <=> 3-Sulfinylpyruvate + L-Glutamate (R02619, EC 2.6.1.1). Catalysed by aspartate aminotransferase: ABT310_09830.
Mercaptopyruvate <=> L-Cysteine. L-Cysteine + 2-Oxoglutarate <=> Mercaptopyruvate + Glutamate (R00896, EC 2.6.1.1). Catalysed by aspartate aminotransferase: ABT310_09830.
2-Oxoglutarate <=> Succinyl-CoA. 2-Oxoglutarate + CoA + NAD+ <=> Succinyl-CoA + CO2 + NADH + H+ (R08549, EC 1.2.1.105). Catalysed by dihydrolipoyl dehydrogenase: lpdA; 2-oxoglutarate dehydrogenase E2 component (dihydrolipoamide succinyltransferase): odhB.
L-Phenylalanine <=> 2-Phenylacetamide. L-Phenylalanine + Oxygen <=> 2-Phenylacetamide + CO2 (R00698, EC 1.11.1.21). Catalysed by catalase-peroxidase: katG (ABT310_05335).
Mandelonitrile <=> Prunasin. Prunasin + H2O <=> Mandelonitrile + D-Glucose (R02558, EC 3.2.1.21). Catalysed by beta-glucosidase: bglX (ABT310_00940).
Prunasin <=> Amygdalin. Prunasin + D-Glucose <=> Amygdalin + H2O (R02985, EC 3.2.1.21). Catalysed by beta-glucosidase: bglX.
Quercetin <=> Isoquercitrin. Isoquercitrin + H2O <=> Quercetin + beta-D-Glucose (R13065, EC 3.2.1.21). Catalysed by beta-glucosidase: bglX.
4-Coumaryl alcohol <=> p-Hydroxyphenyl lignin (R04007, EC 1.11.1.21). Catalysed by catalase-peroxidase: katG.
Coniferyl alcohol <=> Guaiacyl lignin (R02596, EC 1.11.1.21). Catalysed by catalase-peroxidase: katG.
Sinapyl alcohol <=> Syringyl lignin (R03919, EC 1.11.1.21). Catalysed by catalase-peroxidase: katG.
Itaconate <=> Itaconyl-CoA. ATP + Itaconate + CoA <=> ADP + Orthophosphate + Itaconyl-CoA (R02404, EC 6.2.1.5). Catalysed by succinyl-CoA synthetase alpha subunit: sucD; succinyl-CoA synthetase beta subunit: sucC.
Xanthosine 5'-phosphate <=> Xanthosine. Xanthosine 5'-phosphate + H2O <=> Xanthosine + Orthophosphate (R02719, EC 3.1.3.5). Catalysed by 5'/3'-nucleotidase: surE.
Xanthosine <=> Xanthine. Xanthosine + Orthophosphate <=> Xanthine + alpha-D-Ribose 1-phosphate (R02297, EC 2.4.2.1). Catalysed by purine-nucleoside phosphorylase: deoD.
Deoxyguanosine <=> dGMP. dGMP + H2O <=> Deoxyguanosine + Orthophosphate (R01968, EC 3.1.3.5). Catalysed by 5'/3'-nucleotidase: surE.
Deoxyguanosine <=> Guanine. Deoxyguanosine + Orthophosphate <=> Guanine + 2-Deoxy-D-ribose 1-phosphate (R01969, EC 2.4.2.1). Catalysed by purine-nucleoside phosphorylase: deoD.
Tetrahydrofolate <=> 10-Formyltetrahydrofolate. 10-Formyltetrahydrofolate + H2O <=> Formate + Tetrahydrofolate (R00944, EC 3.5.1.10). Catalysed by formyltetrahydrofolate deformylase: purU (ABT310_01950).
Tetrahydrofolate <=> 10-Formyltetrahydrofolate. L-Methionyl-tRNA + 10-Formyltetrahydrofolate <=> Tetrahydrofolate + N-Formylmethionyl-tRNA (R03940, EC 2.1.2.9). Catalysed by methionyl-tRNA formyltransferase: fmt (ABT310_12800).
Adenosine <=> Adenine. Adenosine + Orthophosphate <=> Adenine + alpha-D-Ribose 1-phosphate (R01561, EC 2.4.2.1). Catalysed by purine-nucleoside phosphorylase: deoD.
AMP <=> Adenine. AMP + Diphosphate <=> Adenine + 5-Phospho-alpha-D-ribose 1-diphosphate (R00190, EC 2.4.2.7). Catalysed by adenine phosphoribosyltransferase: ABT310_02085.
dAMP <=> Deoxyadenosine. dAMP + H2O <=> Deoxyadenosine + Orthophosphate (R02088, EC 3.1.3.5). Catalysed by 5'/3'-nucleotidase: surE.
Deoxyadenosine <=> Adenine. Deoxyadenosine + Orthophosphate <=> Adenine + 2-Deoxy-D-ribose 1-phosphate (R02557, EC 2.4.2.1). Catalysed by purine-nucleoside phosphorylase: deoD.
1-(5'-Phosphoribosyl)-5-amino-4-imidazolecarboxamide <=> 5-Amino-4-imidazolecarboxyamide. 1-(5'-Phosphoribosyl)-5-amino-4-imidazolecarboxamide + Diphosphate <=> 5-Amino-4-imidazolecarboxyamide + 5-Phospho-alpha-D-ribose 1-diphosphate (R04378, EC 2.4.2.7). Catalysed by adenine phosphoribosyltransferase: ABT310_02085.
Hypoxanthine <=> Deoxyinosine. Deoxyinosine + Orthophosphate <=> Hypoxanthine + 2-Deoxy-D-ribose 1-phosphate (R02748, EC 2.4.2.1). Catalysed by purine-nucleoside phosphorylase: deoD.
Dimethylallyl diphosphate <=> tRNA containing 6-isopentenyladenosine. Dimethylallyl diphosphate + tRNA adenine <=> Diphosphate + tRNA containing 6-isopentenyladenosine (R01122, EC 2.5.1.75). Catalysed by tRNA dimethylallyltransferase: miaA (ABT310_14935).
3-Methyl-2-oxobutanoic acid <=> [Dihydrolipoyllysine-residue (2-methylpropanoyl)transferase] S-(2-methylpropanoyl)dihydrolipoyllysine. 3-Methyl-2-oxobutanoic acid + Enzyme N6-(lipoyl)lysine <=> [Dihydrolipoyllysine-residue (2-methylpropanoyl)transferase] S-(2-methylpropanoyl)dihydrolipoyllysine + CO2 (R01701, EC 1.2.4.4). Catalysed by 2-oxoisovalerate dehydrogenase E1 component: ABT310_14000.
2-Oxobutanoate <=> 2-(alpha-Hydroxypropyl)thiamine diphosphate. 2-Oxobutanoate + Thiamin diphosphate <=> 2-(alpha-Hydroxypropyl)thiamine diphosphate + CO2 (R10996, EC 1.2.4.4). Catalysed by 2-oxoisovalerate dehydrogenase E1 component: ABT310_14000.
2-(alpha-Hydroxypropyl)thiamine diphosphate <=> Enzyme N6-(S-propyldihydrolipoyl)lysine. 2-(alpha-Hydroxypropyl)thiamine diphosphate + Enzyme N6-(lipoyl)lysine <=> Enzyme N6-(S-propyldihydrolipoyl)lysine + Thiamin diphosphate (R10997, EC 1.2.4.4). Catalysed by 2-oxoisovalerate dehydrogenase E1 component: ABT310_14000.
(S)-3-Methyl-2-oxopentanoic acid <=> [Dihydrolipoyllysine-residue (2-methylpropanoyl)transferase] S-(2-methylbutanoyl)dihydrolipoyllysine. (S)-3-Methyl-2-oxopentanoic acid + Enzyme N6-(lipoyl)lysine <=> [Dihydrolipoyllysine-residue (2-methylpropanoyl)transferase] S-(2-methylbutanoyl)dihydrolipoyllysine + CO2 (R04225, EC 1.2.4.4). Catalysed by 2-oxoisovalerate dehydrogenase E1 component: ABT310_14000.
alpha-D-Glucose <=> D-Fructose (R00878, EC 5.3.1.5). Catalysed by xylose isomerase: xylA (ABT310_11855).
D-Fructose <=> D-Fructose 6-phosphate. ATP + D-Fructose <=> ADP + D-Fructose 6-phosphate (R00760, EC 2.7.1.4). Catalysed by fructokinase: ABT310_05580.
D-Fructose 1-phosphate <=> Glycerone phosphate. D-Fructose 1-phosphate <=> Glycerone phosphate + D-Glyceraldehyde (R02568, EC 4.1.2.13). Catalysed by fructose-bisphosphate aldolase, class II: fbaA.
beta-D-Glucose <=> beta-D-Glucose 6-phosphate. Polyphosphate + beta-D-Glucose <=> Polyphosphate + beta-D-Glucose 6-phosphate (R02187, EC 2.7.1.63). Catalysed by polyphosphate glucokinase: ppgK.
CMP <=> Cytidine. CMP + H2O <=> Cytidine + Orthophosphate (R00511, EC 3.1.3.5). Catalysed by 5'/3'-nucleotidase: surE.
CMP <=> Cytidine. ATP + Cytidine <=> ADP + CMP (R00513, EC 2.7.1.48). Catalysed by uridine kinase: udk (ABT310_01125).
CMP <=> Cytidine. UTP + Cytidine <=> UDP + CMP (R00516). Catalysed by uridine kinase: udk.
CMP <=> Cytidine. GTP + Cytidine <=> GDP + CMP (R00517, EC 2.7.1.48). Catalysed by uridine kinase: udk.
CMP <=> Cytidine. dATP + Cytidine <=> dADP + CMP (R01548). Catalysed by uridine kinase: udk.
CMP <=> Cytidine. dGTP + Cytidine <=> dGDP + CMP (R02091). Catalysed by uridine kinase: udk.
CMP <=> Cytidine. dCTP + Cytidine <=> dCDP + CMP (R02371). Catalysed by uridine kinase: udk.
CMP <=> Cytidine. dUTP + Cytidine <=> dUDP + CMP (R02372). Catalysed by uridine kinase: udk.
CDP <=> CMP. ATP + CMP <=> ADP + CDP (R00512, EC 2.7.4.25). Catalysed by CMP/dCMP kinase: cmk (ABT310_11315).
L-Serine <=> 5,10-Methylenetetrahydromethanopterin. L-Serine + 5,6,7,8-Tetrahydromethanopterin <=> 5,10-Methylenetetrahydromethanopterin + Glycine + H2O (R09099, EC 2.1.2.1). Catalysed by glycine hydroxymethyltransferase: glyA.
Uroporphyrinogen I <=> Coproporphyrinogen I. Uroporphyrinogen I <=> Coproporphyrinogen I + 4 CO2 (R04972, EC 4.1.1.37). Catalysed by uroporphyrinogen decarboxylase: hemE.
Heme <=> Heme O. Heme + H2O + trans,trans-Farnesyl diphosphate <=> Heme O + Diphosphate (R07411, EC 2.5.1.141). Catalysed by heme o synthase: cyoE (ABT310_08870).
Hydroxyproline <=> L-1-Pyrroline-3-hydroxy-5-carboxylate. Hydroxyproline + NAD+ <=> L-1-Pyrroline-3-hydroxy-5-carboxylate + NADH + H+ (R03291, EC 1.5.1.2). Catalysed by pyrroline-5-carboxylate reductase: proC.
Hydroxyproline <=> L-1-Pyrroline-3-hydroxy-5-carboxylate. Hydroxyproline + NADP+ <=> L-1-Pyrroline-3-hydroxy-5-carboxylate + NADPH + H+ (R03293, EC 1.5.1.2). Catalysed by pyrroline-5-carboxylate reductase: proC.
UMP <=> Uridine. UMP + H2O <=> Uridine + Orthophosphate (R00963, EC 3.1.3.5). Catalysed by 5'/3'-nucleotidase: surE.
UMP <=> Uridine. UTP + Uridine <=> UDP + UMP (R00967). Catalysed by uridine kinase: udk.
UMP <=> Uridine. GTP + Uridine <=> GDP + UMP (R00968, EC 2.7.1.48). Catalysed by uridine kinase: udk.
UMP <=> Uridine. ITP + Uridine <=> IDP + UMP (R00970). Catalysed by uridine kinase: udk.
UMP <=> Uridine. dGTP + Uridine <=> dGDP + UMP (R01880). Catalysed by uridine kinase: udk.
UMP <=> Uridine. dTTP + Uridine <=> dTDP + UMP (R02097). Catalysed by uridine kinase: udk.
UMP <=> Uridine. dCTP + Uridine <=> dCDP + UMP (R02327). Catalysed by uridine kinase: udk.
UMP <=> Uridine. dUTP + Uridine <=> dUDP + UMP (R02332). Catalysed by uridine kinase: udk.
Thiamin diphosphate <=> Thiamin monophosphate. Thiamin diphosphate + H2O <=> Thiamin monophosphate + Orthophosphate (R00615, EC 3.6.1.-). Catalysed by ribosome biogenesis GTPase / thiamine phosphate phosphatase: rsgA.
UDP-N-acetylmuramoyl-L-alanyl-gamma-D-glutamyl-meso-2,6-diaminopimelate <=> UDP-N-acetylmuramoyl-L-alanyl-D-glutamyl-6-carboxy-L-lysyl-D-alanyl-D-alanine. ATP + UDP-N-acetylmuramoyl-L-alanyl-gamma-D-glutamyl-meso-2,6-diaminopimelate + D-Alanyl-D-alanine <=> ADP + Orthophosphate + UDP-N-acetylmuramoyl-L-alanyl-D-glutamyl-6-carboxy-L-lysyl-D-alanyl-D-alanine (R04617, EC 6.3.2.10). Catalysed by UDP-N-acetylmuramoyl-tripeptide--D-alanyl-D-alanine ligase: murF (ABT310_03465).
UDP-N-acetylmuramoyl-L-alanyl-D-glutamyl-6-carboxy-L-lysyl-D-alanyl-D-alanine <=> Undecaprenyl-diphospho-N-acetylmuramoyl-L-alanyl-D-glutamyl-meso-2,6-diaminopimeloyl-D-alanyl-D-alanine. UDP-N-acetylmuramoyl-L-alanyl-D-glutamyl-6-carboxy-L-lysyl-D-alanyl-D-alanine + di-trans,poly-cis-Undecaprenyl phosphate <=> UMP + Undecaprenyl-diphospho-N-acetylmuramoyl-L-alanyl-D-glutamyl-meso-2,6-diaminopimeloyl-D-alanyl-D-alanine (R05630, EC 2.7.8.13). Catalysed by phospho-N-acetylmuramoyl-pentapeptide-transferase: mraY (ABT310_09660).
Undecaprenyl-diphospho-N-acetylmuramoyl-L-alanyl-D-glutamyl-meso-2,6-diaminopimeloyl-D-alanyl-D-alanine <=> Undecaprenyl-diphospho-N-acetylmuramoyl-(N-acetylglucosamine)-L-alanyl-D-glutamyl-meso-2,6-diaminopimeloyl-D-alanyl-D-alanine. Undecaprenyl-diphospho-N-acetylmuramoyl-L-alanyl-D-glutamyl-meso-2,6-diaminopimeloyl-D-alanyl-D-alanine + UDP-N-acetyl-alpha-D-glucosamine <=> Undecaprenyl-diphospho-N-acetylmuramoyl-(N-acetylglucosamine)-L-alanyl-D-glutamyl-meso-2,6-diaminopimeloyl-D-alanyl-D-alanine + UDP (R05032, EC 2.4.1.227). Catalysed by UDP-N-acetylglucosamine--N-acetylmuramyl-(pentapeptide) pyrophosphoryl-undecaprenol N-acetylglucosamine transferase: murG (ABT310_09675).
Cellobiose <=> D-Glucose. Cellobiose + H2O <=> 2 D-Glucose (R00306, EC 3.2.1.21). Catalysed by beta-glucosidase: bglX.
Cellodextrin <=> Cellobiose. Cellodextrin + (n-2) H2O <=> (n-2) D-Glucose + Cellobiose (R02887, EC 3.2.1.21). Catalysed by beta-glucosidase: bglX.
beta-D-Glucoside <=> D-Glucose. beta-D-Glucoside + H2O <=> D-Glucose + ROH (R03527, EC 3.2.1.21). Catalysed by beta-glucosidase: bglX.
L-Arabinose <=> L-Ribulose (R01761, EC 5.3.1.4). Catalysed by L-arabinose isomerase: araA (ABT310_02750).
L-Formylkynurenine <=> Formylanthranilate. L-Formylkynurenine + H2O <=> Formylanthranilate + L-Alanine (R03936, EC 3.7.1.3). Catalysed by kynureninase: kynU.
Anthranilate <=> L-Kynurenine. L-Kynurenine + H2O <=> Anthranilate + L-Alanine (R00987, EC 3.7.1.3). Catalysed by kynureninase: kynU.
3-Hydroxyanthranilate <=> Cinnavalininate. 2 3-Hydroxyanthranilate + 4 Oxygen <=> Cinnavalininate + 2 Superoxide + 2 Hydrogen peroxide + 2 H+ (R02670, EC 1.11.1.21). Catalysed by catalase-peroxidase: katG.
Nicotinate D-ribonucleotide <=> Nicotinate D-ribonucleoside. Nicotinate D-ribonucleotide + H2O <=> Nicotinate D-ribonucleoside + Orthophosphate (R03346, EC 3.1.3.5). Catalysed by 5'/3'-nucleotidase: surE.
Nicotinate D-ribonucleoside <=> Nicotinate. Nicotinate D-ribonucleoside + Orthophosphate <=> Nicotinate + alpha-D-Ribose 1-phosphate + H+ (R02295, EC 2.4.2.1). Catalysed by purine-nucleoside phosphorylase: deoD.
dGDP <=> dGMP. ATP + dGMP <=> ADP + dGDP (R02090, EC 2.7.4.8). Catalysed by guanylate kinase: gmk.
dCDP <=> dCMP. ATP + dCMP <=> ADP + dCDP (R01665, EC 2.7.4.25). Catalysed by CMP/dCMP kinase: cmk.
Links Enzyme N6-(lipoyl)lysine + 4-Methyl-2-oxopentanoate and [Dihydrolipoyllysine-residue (2-methylpropanoyl)transferase] S-(3-methylbutanoyl)dihydrolipoyllysine. 4-Methyl-2-oxopentanoate + Enzyme N6-(lipoyl)lysine <=> [Dihydrolipoyllysine-residue (2-methylpropanoyl)transferase] S-(3-methylbutanoyl)dihydrolipoyllysine + CO2 (R01702, EC 1.2.4.4). Catalysed by 2-oxoisovalerate dehydrogenase E1 component: ABT310_14000.
L-Alanine <=> D-Alanine (R00401, EC 5.1.1.1). Catalysed by alanine racemase: alr (ABT310_05940).
Indole <=> L-Tryptophan. L-Serine + Indole <=> L-Tryptophan + H2O (R00674, EC 4.2.1.20). Catalysed by tryptophan synthase alpha chain: trpA.
Pyridoxal phosphate <=> Pyridoxamine phosphate. Pyridoxamine phosphate + H2O + Oxygen <=> Pyridoxal phosphate + Ammonia + Hydrogen peroxide (R00277, EC 1.4.3.5). Catalysed by pyridoxamine 5'-phosphate oxidase: pdxH.
Thymidine <=> dTMP. dTMP + H2O <=> Thymidine + Orthophosphate (R01569, EC 3.1.3.5). Catalysed by 5'/3'-nucleotidase: surE.
Maltose <=> D-Glucose. Maltose + Orthophosphate <=> D-Glucose + beta-D-Glucose 1-phosphate (R01555, EC 2.4.1.8). Catalysed by maltose phosphorylase: ABT310_01990.
O-Acetyl-L-serine <=> S-Sulfo-L-cysteine. O-Acetyl-L-serine + Thiosulfate <=> S-Sulfo-L-cysteine + Acetate (R03132, EC 2.5.1.144). Catalysed by S-sulfo-L-cysteine synthase (O-acetyl-L-serine-dependent): cysM (ABT310_13650).
Naringenin <=> Naringenin 7-O-beta-D-glucoside. Naringenin 7-O-beta-D-glucoside + H2O <=> Naringenin + beta-D-Glucose (R13081, EC 3.2.1.21). Catalysed by beta-glucosidase: bglX.
(S)-4-Hydroxymandelonitrile <=> Dhurrin. Dhurrin + H2O <=> (S)-4-Hydroxymandelonitrile + beta-D-Glucose (R10035, EC 3.2.1.21). Catalysed by beta-glucosidase: bglX.
5-Oxoproline <=> L-Glutamate. ATP + 5-Oxoproline + 2 H2O <=> ADP + Orthophosphate + L-Glutamate (R00251, EC 3.5.2.9). Catalysed by 5-oxoprolinase (ATP-hydrolysing) subunit A: pxpA (ABT310_14415).
Propanoate <=> Propanoyl-CoA. ATP + Propanoate + CoA <=> AMP + Diphosphate + Propanoyl-CoA (R00925, EC 6.2.1.1). Catalysed by acetyl-CoA synthetase: acs.
D-Tagatose 6-phosphate <=> D-Tagatose 1,6-bisphosphate. D-Tagatose 6-phosphate + ATP <=> D-Tagatose 1,6-bisphosphate + ADP (R03236, EC 2.7.1.11). Catalysed by 6-phosphofructokinase 1: ABT310_08420.
D-Tagatose 6-phosphate <=> D-Tagatose 1,6-bisphosphate. CTP + D-Tagatose 6-phosphate <=> CDP + D-Tagatose 1,6-bisphosphate (R03237, EC 2.7.1.11). Catalysed by 6-phosphofructokinase 1: ABT310_08420.
D-Tagatose 6-phosphate <=> D-Tagatose 1,6-bisphosphate. UTP + D-Tagatose 6-phosphate <=> UDP + D-Tagatose 1,6-bisphosphate (R03238, EC 2.7.1.11). Catalysed by 6-phosphofructokinase 1: ABT310_08420.
D-Tagatose 6-phosphate <=> D-Tagatose 1,6-bisphosphate. ITP + D-Tagatose 6-phosphate <=> IDP + D-Tagatose 1,6-bisphosphate (R03239, EC 2.7.1.11). Catalysed by 6-phosphofructokinase 1: ABT310_08420.
3'-Phosphoadenylyl sulfate <=> Adenylyl sulfate. 3'-Phosphoadenylyl sulfate + H2O <=> Adenylyl sulfate + Orthophosphate (R00508, EC 3.1.3.7). Catalysed by bifunctional oligoribonuclease and PAP phosphatase NrnA: ABT310_01240.
D-Galactose <=> D-Tagatose (R13545, EC 5.3.1.4). Catalysed by L-arabinose isomerase: araA.
sn-Glycerol 3-phosphate <=> Glycerone phosphate. sn-Glycerol 3-phosphate + NAD+ <=> Glycerone phosphate + NADH + H+ (R00842, EC 1.1.1.94). Catalysed by glycerol-3-phosphate dehydrogenase (NAD(P)+): ABT310_05520.
sn-Glycerol 3-phosphate <=> Glycerone phosphate. sn-Glycerol 3-phosphate + NADP+ <=> Glycerone phosphate + NADPH + H+ (R00844, EC 1.1.1.94). Catalysed by glycerol-3-phosphate dehydrogenase (NAD(P)+): ABT310_05520.
sn-Glycerol 3-phosphate <=> Glycerol. ATP + Glycerol <=> ADP + sn-Glycerol 3-phosphate (R00847, EC 2.7.1.30). Catalysed by glycerol kinase: glpK (ABT310_04620).
N-Acetyl-D-glucosamine 6-phosphate <=> N-Acetylmuramic acid 6-phosphate. (R)-Lactate + N-Acetyl-D-glucosamine 6-phosphate <=> N-Acetylmuramic acid 6-phosphate + H2O (R08555, EC 4.2.1.126). Catalysed by N-acetylmuramic acid 6-phosphate etherase: murQ (ABT310_01075).
Cardiolipin <=> Phosphatidylglycerol. 2 Phosphatidylglycerol <=> Cardiolipin + Glycerol (R07390, EC 2.7.8.-). Catalysed by cardiolipin synthase A/B: cls (ABT310_04395), cls (ABT310_12130).
D-Glucose 6-phosphate <=> D-Fructose 6-phosphate (R00771, EC 5.3.1.9). Catalysed by glucose-6-phosphate isomerase: pgi.
Glutathione <=> Cys-Gly. Glutathione + H2O <=> Cys-Gly + L-Glutamate (R00494, EC 3.4.19.13). Catalysed by gamma-glutamyltranspeptidase / glutathione hydrolase: ggt (ABT310_14195).
Glutathione <=> (5-L-Glutamyl)-L-amino acid. Glutathione + L-Amino acid <=> Cys-Gly + (5-L-Glutamyl)-L-amino acid (R01262, EC 2.3.2.2). Catalysed by gamma-glutamyltranspeptidase / glutathione hydrolase: ggt.
R-S-Glutathione <=> R-S-Cysteinylglycine. R-S-Glutathione + H2O <=> R-S-Cysteinylglycine + L-Glutamate (R03916, EC 2.3.2.2). Catalysed by gamma-glutamyltranspeptidase / glutathione hydrolase: ggt.
L-Asparagine <=> L-Aspartate. L-Asparagine + H2O <=> L-Aspartate + Ammonia (R00485, EC 3.5.1.1). Catalysed by L-asparaginase: ABT310_08495.
L-Asparagine <=> L-Aspartate. ATP + L-Aspartate + L-Glutamine + H2O <=> AMP + Diphosphate + L-Asparagine + L-Glutamate (R00578, EC 6.3.5.4). Catalysed by asparagine synthase (glutamine-hydrolysing): asnB (ABT310_02440).
D-Xylose <=> D-Xylulose (R01432, EC 5.3.1.5). Catalysed by xylose isomerase: xylA.
Deoxycytidine <=> dCMP. dCMP + H2O <=> Deoxycytidine + Orthophosphate (R01664, EC 3.1.3.5). Catalysed by 5'/3'-nucleotidase: surE.
Pyridoxal <=> Pyridoxamine. Pyridoxamine + H2O + Oxygen <=> Pyridoxal + Ammonia + Hydrogen peroxide (R01710, EC 1.4.3.5). Catalysed by pyridoxamine 5'-phosphate oxidase: pdxH.
Pyridoxal <=> Pyridoxine. Pyridoxine + Oxygen <=> Pyridoxal + Hydrogen peroxide (R01711, EC 1.4.3.5). Catalysed by pyridoxamine 5'-phosphate oxidase: pdxH.
Nicotinamide-beta-riboside <=> Nicotinamide. Nicotinamide-beta-riboside + Orthophosphate <=> Nicotinamide + alpha-D-Ribose 1-phosphate (R02294, EC 2.4.2.1). Catalysed by purine-nucleoside phosphorylase: deoD.
Nicotinamide-beta-riboside <=> Nicotinamide D-ribonucleotide. Nicotinamide D-ribonucleotide + H2O <=> Nicotinamide-beta-riboside + Orthophosphate (R02323, EC 3.1.3.5). Catalysed by 5'/3'-nucleotidase: surE.
Nicotinamide D-ribonucleotide <=> NAD+. ATP + Nicotinamide D-ribonucleotide <=> Diphosphate + NAD+ (R00137, EC 2.7.7.18). Catalysed by nicotinate-nucleotide adenylyltransferase: nadD.
Deoxyuridine <=> dUMP. dUMP + H2O <=> Deoxyuridine + Orthophosphate (R02102, EC 3.1.3.5). Catalysed by 5'/3'-nucleotidase: surE.
Deoxyuridine <=> Uracil. Deoxyuridine + Orthophosphate <=> Uracil + 2-Deoxy-D-ribose 1-phosphate (R02484, EC 2.4.2.3, 2.4.2.1). Catalysed by uridine phosphorylase: ABT310_14020; purine-nucleoside phosphorylase: deoD.
beta-D-Fructose 6-phosphate <=> alpha-D-Glucose 6-phosphate. alpha-D-Glucose 6-phosphate <=> beta-D-Fructose 6-phosphate (R02740, EC 5.3.1.9). Catalysed by glucose-6-phosphate isomerase: pgi.
2-Deoxy-D-ribose 5-phosphate <=> D-Glyceraldehyde 3-phosphate. 2-Deoxy-D-ribose 5-phosphate <=> D-Glyceraldehyde 3-phosphate + Acetaldehyde (R01066, EC 4.1.2.4). Catalysed by deoxyribose-phosphate aldolase: deoC (ABT310_10795).
3-Oxoacyl-[acyl-carrier protein] <=> (3R)-3-Hydroxyacyl-[acyl-carrier protein]. (3R)-3-Hydroxyacyl-[acyl-carrier protein] + NADP+ <=> 3-Oxoacyl-[acyl-carrier protein] + NADPH + H+ (R02767, EC 1.1.1.100). Catalysed by 3-oxoacyl-[acyl-carrier protein] reductase: fabG.
(3R)-3-Hydroxyacyl-[acyl-carrier protein] <=> trans-2,3-Dehydroacyl-[acyl-carrier protein]. (3R)-3-Hydroxyacyl-[acyl-carrier protein] <=> trans-2,3-Dehydroacyl-[acyl-carrier protein] + H2O (R10208, EC 4.2.1.59). Catalysed by UDP-3-O-[3-hydroxymyristoyl] N-acetylglucosamine deacetylase / 3-hydroxyacyl-[acyl-carrier-protein] dehydratase: ABT310_13510.
UDP-N-acetylmuramoyl-L-alanine <=> UDP-N-acetylmuramoyl-L-alanyl-D-glutamate. ATP + UDP-N-acetylmuramoyl-L-alanine + D-Glutamate <=> ADP + Orthophosphate + UDP-N-acetylmuramoyl-L-alanyl-D-glutamate (R02783, EC 6.3.2.9). Catalysed by UDP-N-acetylmuramoylalanine--D-glutamate ligase: murD (ABT310_09665).
UDP-N-acetylmuramoyl-L-alanyl-gamma-D-glutamyl-L-lysine <=> UDPMurNAc(oyl-L-Ala-D-gamma-Glu-L-Lys-D-Ala-D-Ala). ATP + UDP-N-acetylmuramoyl-L-alanyl-gamma-D-glutamyl-L-lysine + D-Alanyl-D-alanine <=> ADP + Orthophosphate + UDPMurNAc(oyl-L-Ala-D-gamma-Glu-L-Lys-D-Ala-D-Ala) (R04573, EC 6.3.2.10). Catalysed by UDP-N-acetylmuramoyl-tripeptide--D-alanyl-D-alanine ligase: murF.
UDPMurNAc(oyl-L-Ala-D-gamma-Glu-L-Lys-D-Ala-D-Ala) <=> MurAc(oyl-L-Ala-D-gamma-Glu-L-Lys-D-Ala-D-Ala)-diphospho-undecaprenol. UDPMurNAc(oyl-L-Ala-D-gamma-Glu-L-Lys-D-Ala-D-Ala) + di-trans,poly-cis-Undecaprenyl phosphate <=> UMP + MurAc(oyl-L-Ala-D-gamma-Glu-L-Lys-D-Ala-D-Ala)-diphospho-undecaprenol (R05629, EC 2.7.8.13). Catalysed by phospho-N-acetylmuramoyl-pentapeptide-transferase: mraY.
MurAc(oyl-L-Ala-D-gamma-Glu-L-Lys-D-Ala-D-Ala)-diphospho-undecaprenol <=> Undecaprenyl-diphospho-N-acetylmuramoyl-(N-acetylglucosamine)-L-alanyl-gamma-D-glutamyl-L-lysyl-D-alanyl-D-alanine. MurAc(oyl-L-Ala-D-gamma-Glu-L-Lys-D-Ala-D-Ala)-diphospho-undecaprenol + UDP-N-acetyl-alpha-D-glucosamine <=> Undecaprenyl-diphospho-N-acetylmuramoyl-(N-acetylglucosamine)-L-alanyl-gamma-D-glutamyl-L-lysyl-D-alanyl-D-alanine + UDP (R05662, EC 2.4.1.227). Catalysed by UDP-N-acetylglucosamine--N-acetylmuramyl-(pentapeptide) pyrophosphoryl-undecaprenol N-acetylglucosamine transferase: murG.
3'-AMP <=> Adenosine. 3'-AMP + H2O <=> Adenosine + Orthophosphate (R01562, EC 3.1.3.6). Catalysed by 5'/3'-nucleotidase: surE.
3'-UMP <=> Uridine. 3'-UMP + H2O <=> Uridine + Orthophosphate (R01877, EC 3.1.3.6). Catalysed by 5'/3'-nucleotidase: surE.
Carbamate <=> Carbamoyl phosphate. ATP + Carbamate <=> ADP + Carbamoyl phosphate (R01395, EC 6.3.5.5). Catalysed by carbamoyl-phosphate synthase large subunit: carB; carbamoyl-phosphate synthase small subunit: carA.
D-Allose 6-phosphate <=> D-Allulose 6-phosphate (R09030, EC 5.3.1.6). Catalysed by ribose 5-phosphate isomerase B: rpiB.
3'-CMP <=> Cytidine. 3'-CMP + H2O <=> Cytidine + Orthophosphate (R02370, EC 3.1.3.6). Catalysed by 5'/3'-nucleotidase: surE.
Se-Methyl-L-selenocysteine <=> Methaneselenol. Se-Methyl-L-selenocysteine + H2O <=> Pyruvate + Ammonia + Methaneselenol (R09366, EC 4.4.1.1). Catalysed by cystathionine gamma-lyase: ABT310_05445.
Selenohomocysteine <=> L-Selenomethionine. Selenohomocysteine + 5-Methyltetrahydropteroyltri-L-glutamate <=> L-Selenomethionine + Tetrahydropteroyltri-L-glutamate (R09365, EC 2.1.1.13, 2.1.1.14). Catalysed by 5-methyltetrahydrofolate--homocysteine methyltransferase: metH; 5-methyltetrahydropteroyltriglutamate--homocysteine methyltransferase: metE.
L-Selenomethionine <=> Methaneselenol. L-Selenomethionine + H2O <=> Methaneselenol + Ammonia + 2-Oxobutanoate (R04770, EC 4.4.1.1). Catalysed by cystathionine gamma-lyase: ABT310_05445.
Guanosine 3'-phosphate <=> Guanosine. Guanosine 3'-phosphate + H2O <=> Guanosine + Orthophosphate (R02148, EC 3.1.3.6). Catalysed by 5'/3'-nucleotidase: surE.
Linamarin <=> Acetone cyanohydrin. Linamarin + H2O <=> Acetone cyanohydrin + beta-D-Glucose (R10040, EC 3.2.1.21). Catalysed by beta-glucosidase: bglX.
H. pylori KDO2-lipid IVA <=> Stearoyl-KDO2-lipid IVA. Octadecanoyl-[acyl-carrier protein] + H. pylori KDO2-lipid IVA <=> Stearoyl-KDO2-lipid IVA + Acyl-carrier protein (R12193, EC 2.3.1.-). Catalysed by Kdo2-lipid IVA lauroyltransferase/acyltransferase: ABT310_14180.
Daidzin <=> Daidzein. Daidzin + H2O <=> Daidzein + beta-D-Glucose (R13051, EC 3.2.1.21). Catalysed by beta-glucosidase: bglX.
Acyl-[acyl-carrier protein] + Malonyl-[acyl-carrier protein] <=> 3-Oxoacyl-[acyl-carrier protein] + CO2 + Acyl-carrier protein (R02768, EC 2.3.1.179). Catalysed by 3-oxoacyl-[acyl-carrier-protein] synthase II: fabF.

Other genes on the map
ABT310_08345: cbb3-type cytochrome c oxidase N-terminal domain-containing protein [K00406]
atpB (ABT310_06570): F-type H+-transporting ATPase subunit a [K02108]
ABT310_06580: F0F1 ATP synthase subunit B [K02109]
atpE (ABT310_06575): F-type H+-transporting ATPase subunit c [K02110]
atpA (ABT310_06590): F-type H+/Na+-transporting ATPase subunit alpha [K02111; EC 7.1.2.2, 7.2.2.1]
atpD (ABT310_05185): F-type H+/Na+-transporting ATPase subunit beta [K02112; EC 7.1.2.2, 7.2.2.1]
atpH (ABT310_06585): F-type H+-transporting ATPase subunit delta [K02113]
ABT310_05180: F0F1 ATP synthase subunit epsilon [K02114]
atpG (ABT310_06595): F-type H+-transporting ATPase subunit gamma [K02115]
pbpC (ABT310_03955): penicillin-binding protein 1C [K05367; EC 2.4.99.28]

Modules complete in this genome
Lysine biosynthesis, DAP aminotransferase pathway, aspartate => lysine (M00527)
Valine/isoleucine biosynthesis, pyruvate => valine / 2-oxobutanoate => isoleucine (M00019)
Tryptophan biosynthesis, chorismate => tryptophan (M00023)
Histidine biosynthesis, PRPP => histidine (M00026)
De novo purine biosynthesis, PRPP + glutamine => IMP (M00048)
Adenine ribonucleotide biosynthesis, IMP => ADP,ATP (M00049)
Cytochrome c oxidase, cbb3-type (M00156)
beta-Oxidation, acyl-CoA synthesis (M00086)
CMP-KDO biosynthesis, ribulose-5P => CMP-KDO (M00063)
Histidine degradation, histidine => N-formiminoglutamate => glutamate (M00045)
Citrate cycle, second carbon oxidation, 2-oxoglutarate => oxaloacetate (M00011)
Glycolysis, core module involving three-carbon compounds (M00002)
Gluconeogenesis, oxaloacetate => fructose-6P (M00003)
Pentose phosphate pathway, oxidative phase, glucose-6P => ribulose-5P (M00006)
Glycolysis (Embden-Meyerhof pathway), glucose => pyruvate (M00001)
Pentose phosphate pathway, non-oxidative phase, fructose-6P => ribose-5P (M00007)
Proline biosynthesis, glutamate => proline (M00015)
Coenzyme A biosynthesis, pantothenate => CoA (M00120)
Heme biosynthesis, plants and bacteria, glutamate => heme (M00121)
Isoleucine biosynthesis, pyruvate => 2-oxobutanoate (M00535)
Glycine cleavage system (M00621)
Isoleucine biosynthesis, threonine => 2-oxobutanoate => isoleucine (M00570)
F-type ATPase, prokaryotes and chloroplasts (M00157)
Leucine biosynthesis, 2-oxoisovalerate => 2-oxoisocaproate (M00432)
Fatty acid biosynthesis, elongation (M00083)
CAM (Crassulacean acid metabolism), dark (M00168)
CAM (Crassulacean acid metabolism), light (M00169)
dTDP-L-Rha biosynthesis, Glc-1P => dTDP-L-Rha (M00793)
Lipoic acid biosynthesis, plants and bacteria, octanoyl-ACP => dihydrolipoyl-E2/H (M00881)
Proline metabolism (M00972)
GDP-Man biosynthesis, Fru-6P => GDP-Man (M01000)
